One subsystem of AGORA2 Escherichia coli O111 H8 str CVM9634, a genome-scale metabolic model of Escherichia coli O111 H8 str CVM9634, version 2.01: 14 reactions and 14 genes.

reaction | equation | compartment | EC | gene rule | PMID
Erythrose 4-phosphate dehydrogenase | D-Erythrose 4-phosphate + H2O + NAD+ <=> 4-Phospho-D-erythronate + 2 H+ + NADH | cytosol | 1.2.1.72 | 1165944.3.3162.peg | -
Erythronate 4-phosphate (4per) dehydrogenase | 4-Phospho-D-erythronate + NAD+ <=> H+ + NADH + 2-Oxo-3-hydroxy-4-phosphobutanoate | cytosol | 1.1.1.290 | 1165944.3.1789_4.peg or 1165944.3.3428_3.peg | -
O-Phospho-4-hydroxy-L-threonine:2-oxoglutarate aminotransferase | L-glutamate + 2-Oxo-3-hydroxy-4-phosphobutanoate <=> 2-Oxoglutarate + O-Phospho-4-hydroxy-L-threonine | cytosol | 2.6.1.52 | 1165944.3.5221.peg | -
4-Hydroxy-L-threonine synthase | H2O + O-Phospho-4-hydroxy-L-threonine => 4-Hydroxy-L-threonine + phosphate | cytosol | 4.2.3.1 | BC62_RS01295 | -
NAD-dependent threonine 4-phosphate dehydrogenase | NAD+ + O-Phospho-4-hydroxy-L-threonine <=> 2-Amino-3-oxo-4-phosphonooxybutyrate + H+ + NADH | cytosol | 1.1.1.262 | 1165944.3.157_6.peg | -
4-hydroxythreonine-4-phosphate dehydrogenase | 2-Amino-3-oxo-4-phosphonooxybutyrate + H+ => 3-Amino-2-oxopropyl phosphate + CO2 | cytosol | 1.1.1.262 | - | -
pyridoxine 5-phosphate synthase | 3-Amino-2-oxopropyl phosphate + 1-deoxy-D-xylulose 5-phosphate => 2 H2O + H+ + Pyridoxine 5-phosphate + phosphate | cytosol | 2.6.99.2 | 1165944.3.2822.peg | -
Pyridoxine 5-Phosphate Oxidase | O2 + Pyridoxine 5-phosphate => Hydrogen peroxide + Pyridoxal 5-phosphate | cytosol | 1.4.3.5 | 1165944.3.2199.peg | -
Pyridoxal 5-Phosphate Phosphatase | H2O + Pyridoxal 5-phosphate => phosphate + Pyridoxal | cytosol | 3.1.3.74 | 1165944.3.4929_16.peg | -
Pyridoxal Kinase | ATP + Pyridoxal => ADP + H+ + Pyridoxal 5-phosphate | cytosol | 2.7.1.35 | 1165944.3.2197_11.peg or 1165944.3.3363_11.peg | -
pyridoxine 5-phosphate oxidase (anaerboic | NAD+ + Pyridoxine 5-phosphate => H+ + NADH + Pyridoxal 5-phosphate | cytosol | 1.4.3.5 | - | -
Pyridoxamine Kinase | ATP + Pyridoxamine => ADP + H+ + Pyridoxamine 5-phosphate | cytosol | 2.7.1.35 | BC62_RS11480 or BC62_RS17755 | -
Pyridoxamine 5-Phosphate Oxidase | H2O + O2 + Pyridoxamine 5-phosphate => Hydrogen peroxide + Ammonium + Pyridoxal 5-phosphate | cytosol | 1.4.3.5 | BC62_RS11490 | -
Pyridoxine Kinase | ATP + Pyridoxine => ADP + H+ + Pyridoxine 5-phosphate | cytosol | 2.7.1.35 | BC62_RS11480 or BC62_RS17755 | -

Subsystem: Vitamin B6 metabolism